Aromatic Compound degradation in Bacteroides thetaiotaomicron
Subsystem of M_Bacteroides_thetaiotaomicron_VPI_5482 (IdunBurgos/SteadierCom-Case-Studies), a genome-scale metabolic model of Bacteroides thetaiotaomicron. It holds 1 reaction.
The model file names no subsystems; reactions are grouped by the subsystem or pathway that their identifiers have in BiGG, VMH, KEGG or MetaCyc, so a group may be only a fragment of its pathway.

Boundary reactions, extracellular, both ways: Phenol.